Cardiolipin Biosynthesis CL(a-13:0/a-15:0/i-24:0/18:2(9Z,11Z)) (SMP0044271, PW045175)

Organism: Homo sapiens
Category: Disease

Description
Cardiolipin (CL) is an important component of the inner mitochondrial membrane where it constitutes about 20% of the total lipid composition. It is essential for the optimal function of numerous enzymes that are involved in mitochondrial energy metabolism. (Wikipedia) Cardiolipin biosynthesis occurs mainly in the mitochondria, but there also exists an alternative synthesis route for CDP-diacylglycerol that takes place in the endoplasmic reticulum. This second route may supplement this pathway. All membrane-localized enzymes are coloured dark green in the image. First, dihydroxyacetone phosphate (or glycerone phosphate) from glycolysis is used by the cytosolic enzyme glycerol-3-phosphate dehydrogenase [NAD(+)] to synthesize sn-glycerol 3-phosphate. Second, the mitochondrial outer membrane enzyme glycerol-3-phosphate acyltransferase esterifies an acyl-group to the sn-1 position of sn-glycerol 3-phosphate to form 1-acyl-sn-glycerol 3-phosphate (lysophosphatidic acid or LPA). Third, the enzyme 1-acyl-sn-glycerol-3-phosphate acyltransferase converts LPA into phosphatidic acid (PA or 1,2-diacyl-sn-glycerol 3-phosphate) by esterifying an acyl-group to the sn-2 position of the glycerol backbone. PA is then transferred to the inner mitochondrial membrane to continue cardiolipin synthesis. Fourth, magnesium-dependent phosphatidate cytidylyltransferase catalyzes the conversion of PA into CDP-diacylglycerol. Fifth, CDP-diacylglycerol--glycerol-3-phosphate 3-phosphatidyltransferase synthesizes phosphatidylglycerophosphate (PGP). Sixth, phosphatidylglycerophosphatase and protein-tyrosine phosphatase dephosphorylates PGP to form phosphatidylglycerol (PG). Last, cardiolipin synthase catalyzes the synthesis of cardiolipin by transferring a phosphatidyl group from a second CDP-diacylglycerol to PG. It requires a divalent metal cation cofactor. Newly synthesized cardiolipins undergo remodeling, a process carried out by the enzyme tafazzin. A mutated tafazzin gene disrupts this post-synthetic remodeling and causes Barth syndrome (BTHS), an X-linked human disease (PMID: 16973164). BTHS patients seem to lack acyl specificity and consequently, many potential cardiolipin species can exist (PMID: 16226238).

Reactions and transport
1. NADH + Dihydroxyacetone phosphate + Hydrogen Ion => NAD + Glycerol 3-phosphate; catalyst: Glycerol-3-phosphate dehydrogenase [NAD(+)], cytoplasmic (GPD1)
2. Anteisotridecanoyl-CoA + Glycerol 3-phosphate => Coenzyme A + LPA(a-13:0/0:0); catalyst: Glycerol-3-phosphate acyltransferase 1, mitochondrial (GPAM)
3. Anteisopentadecanoyl-CoA + LPA(a-13:0/0:0) => Coenzyme A + PA(a-13:0/a-15:0); catalyst: 1-acyl-sn-glycerol-3-phosphate acyltransferase epsilon (AGPAT5)
4. Cytidine triphosphate + PA(a-13:0/a-15:0) => CDP-DG(a-13:0/a-15:0) + Pyrophosphate; catalyst: Phosphatidate cytidylyltransferase 2 (CDS2); EC 2.7.7.41
5. CDP-DG(a-13:0/a-15:0) + Glycerol 3-phosphate => Cytidine monophosphate + PGP(a-13:0/a-15:0); catalyst: CDP-diacylglycerol--glycerol-3-phosphate 3-phosphatidyltransferase, mitochondrial (PGS1); EC 2.7.8.5
6. Water + PGP(a-13:0/a-15:0) => PG(a-13:0/a-15:0) + Phosphate; catalyst: Phosphatidylglycerophosphatase and protein-tyrosine phosphatase 1 (PTPMT1)
7. PG(a-13:0/a-15:0) + CDP-DG(i-24:0/18:2(9Z,11Z)) => CL(a-13:0/a-15:0/i-24:0/18:2(9Z,11Z)) + Cytidine monophosphate; catalyst: Cardiolipin synthase (CRLS1)

Linked pathways
Glycolysis via Dihydroxyacetone phosphate

Proteins
Phosphatidate cytidylyltransferase 2 (CDS2, O95674); Cardiolipin synthase (CRLS1, Q9UJA2); CDP-diacylglycerol--glycerol-3-phosphate 3-phosphatidyltransferase, mitochondrial (PGS1, Q32NB8); Glycerol-3-phosphate acyltransferase 1, mitochondrial (GPAM, Q9HCL2); Glycerol-3-phosphate dehydrogenase [NAD(+)], cytoplasmic (GPD1, P21695); Phosphatidylglycerophosphatase and protein-tyrosine phosphatase 1 (PTPMT1, Q8WUK0); 1-acyl-sn-glycerol-3-phosphate acyltransferase epsilon (AGPAT5, Q9NUQ2)

Metabolites
Anteisopentadecanoyl-CoA; Anteisotridecanoyl-CoA; CDP-DG(a-13:0/a-15:0); CDP-DG(i-24:0/18:2(9Z,11Z)); CL(a-13:0/a-15:0/i-24:0/18:2(9Z,11Z)); Coenzyme A; Cytidine monophosphate; Cytidine triphosphate; Dihydroxyacetone phosphate; Glycerol 3-phosphate; Hydrogen Ion; LPA(a-13:0/0:0); NAD; NADH; PA(a-13:0/a-15:0); PG(a-13:0/a-15:0); PGP(a-13:0/a-15:0); Phosphate; Pyrophosphate; Water

References
PMID 16678169, PMID 21173190, PMID 22409430, PMID 18238778, PMID 16460752, PMID 24549054, PMID 7772607, PMID 14702039, PMID 17974005